META-1 (Salb-GEM): L-proline biosynthesis II (from arginine)
Organism: Streptomyces albus J1074
3 reactions and 3 genes.

1. pyrroline-5-carboxylate reductase;PCA reductase, EC 1.5.1.2
   (S)-1-pyrroline-5-carboxylate + NADH-P-OR-NOP + 2 H+ => NAD(P)+ + L-proline  (system)
   Genes: AGI89854.1

2. ornithine aminotransferase;ornithine delta-transaminase;ornithine delta-aminotransferase;ornithine-delta-aminotransferase, EC 2.6.1.13
   2-oxoglutarate + L-ornithine <=> L-glutamate + L-glutamate-5-semialdehyde  (system)
   Genes: AGI90237.1

3. L-ornithine carbamoyltransferase;ornithine carbamoyltransferase, catabolic, EC 2.1.3.3
   carbamoyl phosphate + L-ornithine <=> L-citrulline + H+ + phosphate  (system)
   Genes: AGI87217.1